One subsystem of EMBL GEMs Christensenella minuta DSM 22607, a genome-scale metabolic model of Christensenella minuta DSM 22607: 4 reactions and 7 genes.
The model file names no subsystems; reactions are grouped by the subsystem or pathway that their identifiers have in BiGG, VMH, KEGG or MetaCyc, so a group may be only a fragment of its pathway.

1. Quinon:iron(III) oxidoreductase
   2 Fe3+ [extracellular space] + Ubiquinol [cytosol] -> 2 Fe2+ [extracellular space] + 2 H+ [extracellular space] + Ubiquinone [cytosol]

2. NADH dehydrogenase
   3 H+ [cytosol] + Nicotinamide adenine dinucleotide - reduced [cytosol] + Ubiquinone [cytosol] -> Nicotinamide adenine dinucleotide [cytosol] + 2 H+ [extracellular space] + Ubiquinol [cytosol]
   Genes: B1H56_RS06275 [WP_066517715_1] or nuoF [WP_066518535_1] or B1H56_RS03780 [WP_066518789_1]

3. Ferredoxin NADH linked hydrogenase
   3 H+ + Nicotinamide adenine dinucleotide - reduced + Ferredoxin (reduced form 4:2) -> 2 H2 + Nicotinamide adenine dinucleotide + Ferredoxin (oxidized form 4:2)  (cytosol)
   Genes: (B1H56_RS06280 [WP_066517709_1] and B1H56_RS06275 [WP_066517715_1] and B1H56_RS06285 [WP_082771077_1]) or (B1H56_RS04400 [WP_066518528_1] and nuoF [WP_066518535_1] and B1H56_RS04380 [WP_066518537_1])

4. Ferredoxin NADPH linked hydrogenase
   2 H2 + Nicotinamide adenine dinucleotide phosphate + Ferredoxin (oxidized form 4:2) <-> 3 H+ + Nicotinamide adenine dinucleotide phosphate - reduced + Ferredoxin (reduced form 4:2)  (cytosol)
   Genes: B1H56_RS04400 [WP_066518528_1] and nuoF [WP_066518535_1] and B1H56_RS04380 [WP_066518537_1]

Subsystem: Energy Metabolism